One subsystem of Pseudomonas_aeruginosa_PAO1_SEED_model (yw595/SEED), a genome-scale metabolic model of Pseudomonas aeruginosa PAO1: 25 reactions and 18 genes.

- H2O + Adenosine <=> D-Ribose + Adenine in the cytosol. Adenosine ribohydrolase (EC 3.2.2.1), encoded by peg.143.
- H2O + Inosine <=> D-Ribose + HYXN in the cytosol. Inosine ribohydrolase (EC 3.2.2.1), encoded by peg.143.
- H2O + Guanosine <=> D-Ribose + Guanine in the cytosol. Guanosine ribohydrolase (EC 3.2.2.1), encoded by peg.143.
- H2O + Xanthosine <=> D-Ribose + XAN in the cytosol. Xanthosine ribohydrolase (EC 3.2.2.1), encoded by peg.143.
- Phosphate + H+ + Xanthosine <=> XAN + Ribose 1-phosphate in the cytosol. Xanthosine:orthophosphate ribosyltransferase (EC 2.4.2.-, 2.4.2.1), encoded by peg.313.
- PRPP + XAN => PPi + XMP in the cytosol. XMP:pyrophosphate phosphoribosyltransferase (EC 2.4.2.8), encoded by (peg.4644) or (peg.5295).
- H2O + ATP + L-Glutamine + XMP => PPi + AMP + L-Glutamate + H+ + GMP in the cytosol. Xanthosine-5'-phosphate:L-glutamine amido-ligase (AMP-forming) (EC 6.3.5.2), encoded by peg.3768.
- H2O + NAD + IMP <=> NADH + H+ + XMP in the cytosol. IMP:NAD+ oxidoreductase (EC 1.1.1.205), encoded by peg.3769.
- Phosphate + H+ + Inosine <=> HYXN + Ribose 1-phosphate in the cytosol. inosine:orthophosphate ribosyltransferase (EC 2.4.2.15), encoded by peg.313.
- Phosphate + H+ + Deoxyinosine <=> HYXN + deoxyribose-1-phosphate in the cytosol. Deoxyinosine:orthophosphate ribosyltransferase (EC 2.4.2.4), encoded by peg.313.
- PRPP + HYXN => PPi + IMP in the cytosol. IMP:pyrophosphate phosphoribosyltransferase (EC 2.4.2.8), encoded by peg.4644.
- GTP + L-Aspartate + IMP => Phosphate + GDP + 2 H+ + Adenylosuccinate in the cytosol. IMP:L-aspartate ligase (GDP-forming) (EC 6.3.4.4), encoded by peg.4935.
- Adenylosuccinate <=> AMP + Fumarate in the cytosol. N6-(1,2-Dicarboxyethyl)AMP AMP-lyase (EC 4.3.2.2), encoded by (peg.2629) or (peg.3517).
- Phosphate + H+ + Adenosine <=> Adenine + Ribose 1-phosphate in the cytosol. Adenosine:orthophosphate ribosyltransferase (EC 2.4.2.1), encoded by peg.313.
- H2O + AMP <=> ribose-5-phosphate + Adenine in the cytosol. AMP phosphoribohydrolase (EC 3.2.2.4), encoded by peg.3969.
- PRPP + Adenine => PPi + AMP in the cytosol. AMP:pyrophosphate phosphoribosyltransferase (EC 2.4.2.8), encoded by peg.1544.
- Phosphate + H+ + Guanosine <=> Guanine + Ribose 1-phosphate in the cytosol. guanosine:orthophosphate ribosyltransferase (EC 2.4.2.15), encoded by peg.313.
- PRPP + Guanine => PPi + GMP in the cytosol. GMP:pyrophosphate phosphoribosyltransferase (EC 2.4.2.7), encoded by peg.4644.
- H2O + H+ + Guanine => NH3 + XAN in the cytosol. Guanine aminohydrolase (EC 3.5.4.3), encoded by (peg.134) or (peg.1522).
- H2O + H+ + Deoxyadenosine => NH3 + Deoxyinosine in the cytosol. Deoxyadenosine aminohydrolase (EC 3.5.4.4), encoded by peg.148.
- ATP + AMP <=> 2 ADP in the cytosol. ATP:AMP phosphotransferase (EC 2.7.4.3), encoded by peg.3686.
- H2O + dGTP <=> H+ + Deoxyguanosine + Triphosphate in the cytosol. dGTP triphosphohydrolase (EC 3.1.5.1), encoded by (peg.1125) or (peg.3043).
- ATP + dAMP <=> ADP + dADP in the cytosol. ATP:AMP phosphotransferase (EC 2.7.4.3), encoded by peg.3686.
- H2O + H+ + Adenosine => NH3 + Inosine in the cytosol. Adenosine aminohydrolase (EC 3.5.4.4), encoded by peg.148.
- ATP + GDP <=> ADP + GTP in the cytosol. ATP:nucleoside-diphosphate phosphatransferase (EC 2.7.4.6), encoded by peg.3806.

Subsystem: Purine conversions